One subsystem of P3_G8 (Mvgnu/glyclact), a genome-scale metabolic model of an organism or community that the file does not name: 207 reactions and 200 genes (part 1 of 2).
The model file names no subsystems; reactions are grouped by the subsystem or pathway that their identifiers have in BiGG, VMH, KEGG or MetaCyc, so a group may be only a fragment of its pathway.

1. 2 Phosphoglycolate transport inout via proton symport
   2-Phosphoglycolate [extracellular space] + H+ [extracellular space] <-> 2-Phosphoglycolate [cytosol] + H+ [cytosol]

2. Trans-4-Hydroxy-L-proline transport (transport mechanism unknown - evidence from biolog data)
   Trans 4 Hydroxy L proline [extracellular space] <-> Trans 4 Hydroxy L proline [cytosol]

3. 5-Dehydro-D-gluconate transport (transport mechanism unknown - evidence from biolog data)
   5-Dehydro-D-gluconate [extracellular space] <-> 5-Dehydro-D-gluconate [cytosol]

4. L arabinitol transport via passive diffusion
   L Arabinitol [extracellular space] <-> L Arabinitol [cytosol]

5. N-Acetyl-D-glucosamine 1-phosphate transport (transport mechanism unknown - evidence from biolog data)
   N-Acetyl-D-glucosamine 1-phosphate [extracellular space] <-> N-Acetyl-D-glucosamine 1-phosphate [cytosol]

6. N-Acetyl-D-glucosamine transport via PEP:Pyr PTS
   N-Acetyl-D-glucosamine [extracellular space] + Phosphoenolpyruvate [cytosol] -> N-Acetyl-D-glucosamine 6-phosphate [cytosol] + Pyruvate [cytosol]
   Genes: (MAJGOJGM_05270 and MAJGOJGM_05271) or (MAJGOJGM_02789 and MAJGOJGM_02793 and MAJGOJGM_05274) or (MAJGOJGM_05270 and MAJGOJGM_05271 and MAJGOJGM_05272)

7. Galactose transport via PTS
   D-Galactose [extracellular space] + Phosphoenolpyruvate [cytosol] <-> D-Galactose 6-phosphate [cytosol] + Pyruvate [cytosol]
   Genes: MAJGOJGM_02789 and MAJGOJGM_02793

8. N acetyl D mannosamine proton symport
   N-Acetyl-D-mannosamine [extracellular space] + H+ [extracellular space] -> N-Acetyl-D-mannosamine [cytosol] + H+ [cytosol]

9. ACYSBMNt
   Acetyl-cystine-bimane [cytosol] <-> Acetyl-cystine-bimane [extracellular space]

10. Dipeptide transport via ABC system ala-gln
   Ala-Gln [extracellular space] + ATP [cytosol] + H2O [cytosol] -> ADP [cytosol] + Ala-Gln [cytosol] + H+ [cytosol] + Phosphate [cytosol]
   Genes: MAJGOJGM_00604

11. Dipeptide transport via ABC system ala-gly
   L-alanylglycine [extracellular space] + ATP [cytosol] + H2O [cytosol] -> ADP [cytosol] + L-alanylglycine [cytosol] + H+ [cytosol] + Phosphate [cytosol]
   Genes: MAJGOJGM_00604

12. Dipeptide transport via ABC system ala-his
   Ala-His [extracellular space] + ATP [cytosol] + H2O [cytosol] -> ADP [cytosol] + Ala-His [cytosol] + H+ [cytosol] + Phosphate [cytosol]
   Genes: MAJGOJGM_00604

13. Dipeptide transport via ABC system ala-leu
   Ala-Leu [extracellular space] + ATP [cytosol] + H2O [cytosol] -> ADP [cytosol] + Ala-Leu [cytosol] + H+ [cytosol] + Phosphate [cytosol]
   Genes: MAJGOJGM_00604

14. Dipeptide transport via ABC system ala-thr
   Ala-L-Thr-L [extracellular space] + ATP [cytosol] + H2O [cytosol] -> ADP [cytosol] + Ala-L-Thr-L [cytosol] + H+ [cytosol] + Phosphate [cytosol]
   Genes: MAJGOJGM_00604

15. L-alanine transport via ABC system
   L-Alanine [extracellular space] + ATP [cytosol] + H2O [cytosol] -> ADP [cytosol] + L-Alanine [cytosol] + H+ [cytosol] + Phosphate [cytosol]
   Genes: MAJGOJGM_02572 or MAJGOJGM_03893 or (MAJGOJGM_01070 and MAJGOJGM_01965 and MAJGOJGM_06754)

16. AMP transport inout via proton symport
   AMP [extracellular space] + H+ [extracellular space] -> AMP [cytosol] + H+ [cytosol]

17. ARBT6Pt
   Arbutin 6-phosphate [extracellular space] <-> Arbutin 6-phosphate [cytosol]

18. Arbutin transport via PEPPyr PTS
   Arbutin [extracellular space] + Phosphoenolpyruvate [cytosol] -> Arbutin 6-phosphate [cytosol] + Pyruvate [cytosol]
   Genes: (MAJGOJGM_02789 and MAJGOJGM_02793) or (MAJGOJGM_05270 and MAJGOJGM_05271 and MAJGOJGM_05274)

19. L-arabinose transport via proton symport
   L-Arabinose [extracellular space] + H+ [extracellular space] -> L-Arabinose [cytosol] + H+ [cytosol]
   Genes: MAJGOJGM_05126

20. L-ascorbate transport via PEP:Pyr PTS
   L-Ascorbate [extracellular space] + Phosphoenolpyruvate [cytosol] -> L-ascorbate-6-phosphate [cytosol] + Pyruvate [cytosol]
   Genes: MAJGOJGM_02789 and MAJGOJGM_02793

21. L asparagine reversible transport via proton symport
   L-Asparagine [extracellular space] + H+ [extracellular space] -> L-Asparagine [cytosol] + H+ [cytosol]
   Genes: MAJGOJGM_02322

22. Arsenite transport via diffusion (extracellular to cytoplasm)
   Arsenite [cytosol] <-> Arsenite [extracellular space]
   Genes: MAJGOJGM_01291

23. Arsenate transporter
   Arsenate [cytosol] -> Arsenate [extracellular space]
   Genes: MAJGOJGM_01291

24. L-aspartate transport via ABC system, EC 3.6.3.21
   L-Aspartate [extracellular space] + ATP [cytosol] + H2O [cytosol] -> ADP [cytosol] + L-Aspartate [cytosol] + H+ [cytosol] + Phosphate [cytosol]
   Genes: MAJGOJGM_02572 or MAJGOJGM_03893 or (MAJGOJGM_02572 and MAJGOJGM_04884)

25. L aspartate reversible transport via proton symport
   L-Aspartate [extracellular space] + H+ [extracellular space] -> L-Aspartate [cytosol] + H+ [cytosol]
   Genes: MAJGOJGM_02322 or MAJGOJGM_05144

26. Beta Alanine transport in via proton symport
   Beta-Alanine [extracellular space] + H+ [extracellular space] -> Beta-Alanine [cytosol] + H+ [cytosol]
   Genes: MAJGOJGM_01406

27. BMNt
   Bimane [cytosol] <-> Bimane [extracellular space]

28. R R  butanediol transport
   R R 2 3 Butanediol [cytosol] <-> R R 2 3 Butanediol [extracellular space]

29. Biotin ABC transporter
   ATP [cytosol] + Biotin [extracellular space] + H2O [cytosol] -> ADP [cytosol] + Biotin [cytosol] + H+ [cytosol] + Phosphate [cytosol]
   Genes: MAJGOJGM_02816 and MAJGOJGM_02875

30. Butanesulfonate transport via ABC system
   ATP [cytosol] + Butanesulfonate [extracellular space] + H2O [cytosol] -> ADP [cytosol] + Butanesulfonate [cytosol] + H+ [cytosol] + Phosphate [cytosol]
   Genes: MAJGOJGM_02750 and MAJGOJGM_04764

31. Benzaldehyde transport
   Benzaldehyde [cytosol] <-> Benzaldehyde [extracellular space]

32. Cadmium transport out via ABC system, EC 3.6.3.3, 3.6.3.46
   ATP [cytosol] + Cadmium [cytosol] + H2O [cytosol] -> ADP [cytosol] + Cadmium [extracellular space] + H+ [cytosol] + Phosphate [cytosol]
   Genes: MAJGOJGM_07117

33. Choline sulfate transport in via ABC system
   ATP [cytosol] + Choline sulfate [extracellular space] + H2O [cytosol] -> ADP [cytosol] + Choline sulfate [cytosol] + H+ [cytosol] + Phosphate [cytosol]
   Genes: MAJGOJGM_00255 and MAJGOJGM_00256

34. MNXR1163
   ATP [cytosol] + Chsterol c [extracellular space] + H2O [cytosol] -> ADP [cytosol] + Chsterol c [cytosol] + H+ [cytosol] + Phosphate [cytosol]
   Genes: MAJGOJGM_00710 and MAJGOJGM_00711 and MAJGOJGM_00712 and MAJGOJGM_00713 and MAJGOJGM_00714 and MAJGOJGM_00715 and MAJGOJGM_00716 and MAJGOJGM_00717

35. CMP transport inout via proton symport
   CMP [extracellular space] + H+ [extracellular space] -> CMP [cytosol] + H+ [cytosol]

36. L-carnitine transport via ABC system
   ATP [cytosol] + L-Carnitine [extracellular space] + H2O [cytosol] -> ADP [cytosol] + L-Carnitine [cytosol] + H+ [cytosol] + Phosphate [cytosol]
   Genes: (MAJGOJGM_00255 and MAJGOJGM_00256) or (MAJGOJGM_03169 and MAJGOJGM_03170 and MAJGOJGM_03171 and MAJGOJGM_03172)

37. Cytosine transport in via proton symport
   Cytosine [extracellular space] + H+ [extracellular space] -> Cytosine [cytosol] + H+ [cytosol]
   Genes: MAJGOJGM_00046 or MAJGOJGM_02951

38. Crotonobetaine transport in via ABC system
   ATP [cytosol] + Crotonobetaine [extracellular space] + H2O [cytosol] -> ADP [cytosol] + Crotonobetaine [cytosol] + H+ [cytosol] + Phosphate [cytosol]
   Genes: MAJGOJGM_02037 or (MAJGOJGM_00255 and MAJGOJGM_00256)

39. L-cysteine transport via ABC system, EC 3.6.3.21
   ATP [cytosol] + L-Cysteine [extracellular space] + H2O [cytosol] -> ADP [cytosol] + L-Cysteine [cytosol] + H+ [cytosol] + Phosphate [cytosol]
   Genes: MAJGOJGM_02572 or MAJGOJGM_03702 or MAJGOJGM_03893

40. Major Facilitator(MFS) TCDB:2.A.1.14.6
   Chloride [extracellular space] <-> Chloride [cytosol]

41. D-alanine transport via proton symport
   D-Alanine [extracellular space] + H+ [extracellular space] -> D-Alanine [cytosol] + H+ [cytosol]
   Genes: MAJGOJGM_01950

42. Dipeptide transport via ABC system  ala asp
   Ala L asp L [extracellular space] + ATP [cytosol] + H2O [cytosol] -> ADP [cytosol] + Ala L asp L [cytosol] + H+ [cytosol] + Phosphate [cytosol]
   Genes: MAJGOJGM_00604 or (MAJGOJGM_05967 and MAJGOJGM_06665)

43. Dipeptide transport via ABC system  gly glu
   ATP [cytosol] + Gly glu L [extracellular space] + H2O [cytosol] -> ADP [cytosol] + Gly glu L [cytosol] + H+ [cytosol] + Phosphate [cytosol]
   Genes: MAJGOJGM_00604 or (MAJGOJGM_05967 and MAJGOJGM_06665)

44. Dipeptide transport via ABC system  met ala
   ATP [cytosol] + H2O [cytosol] + Met L ala L C8H16N2O3S [extracellular space] -> ADP [cytosol] + H+ [cytosol] + Met L ala L C8H16N2O3S [cytosol] + Phosphate [cytosol]
   Genes: MAJGOJGM_00604 or (MAJGOJGM_05967 and MAJGOJGM_06665)

45. Dipeptide transport via ABC system  gly asp
   ATP [cytosol] + Gly asp L [extracellular space] + H2O [cytosol] -> ADP [cytosol] + Gly asp L [cytosol] + H+ [cytosol] + Phosphate [cytosol]
   Genes: MAJGOJGM_00604 or (MAJGOJGM_05967 and MAJGOJGM_06665)

46. Dipeptide transport via ABC system  gly pro L
   ATP [cytosol] + Gly pro L C7H12N2O3 [extracellular space] + H2O [cytosol] -> ADP [cytosol] + Gly pro L C7H12N2O3 [cytosol] + H+ [cytosol] + Phosphate [cytosol]
   Genes: MAJGOJGM_00604 or (MAJGOJGM_05967 and MAJGOJGM_06665)

47. Dipeptide transport via ABC system  cgly
   ATP [cytosol] + Cys Gly [extracellular space] + H2O [cytosol] -> ADP [cytosol] + Cys Gly [cytosol] + H+ [cytosol] + Phosphate [cytosol]
   Genes: MAJGOJGM_00604 or (MAJGOJGM_05967 and MAJGOJGM_06665)

48. Dipeptide transport via ABC system  ala glu
   Ala L glu L [extracellular space] + ATP [cytosol] + H2O [cytosol] -> ADP [cytosol] + Ala L glu L [cytosol] + H+ [cytosol] + Phosphate [cytosol]
   Genes: MAJGOJGM_00604 or (MAJGOJGM_05967 and MAJGOJGM_06665)

49. Dipeptide transport via ABC system  gly asn
   ATP [cytosol] + Gly asn L [extracellular space] + H2O [cytosol] -> ADP [cytosol] + Gly asn L [cytosol] + H+ [cytosol] + Phosphate [cytosol]
   Genes: MAJGOJGM_00604 or (MAJGOJGM_05967 and MAJGOJGM_06665)

50. S-methyl-5-thio-D-ribose 1-phosphate transport via diffusion
   5-Methylthio-5-deoxy-D-ribulose 1-phosphate [cytosol] -> 5-Methylthio-5-deoxy-D-ribulose 1-phosphate [extracellular space]

51. D-serine transport via proton symport
   H+ [extracellular space] + D-Serine [extracellular space] -> H+ [cytosol] + D-Serine [cytosol]
   Genes: MAJGOJGM_01950

52. DTMP transport inout via proton symport
   DTMP [extracellular space] + H+ [extracellular space] -> DTMP [cytosol] + H+ [cytosol]

53. 1-deoxy-d-xyluose transport
   1-deoxy-D-xylulose [extracellular space] <-> 1-deoxy-D-xylulose [periplasm]

54. Ethanesulfonate transport via ABC system
   ATP [cytosol] + Ethanesulfonate [extracellular space] + H2O [cytosol] -> ADP [cytosol] + Ethanesulfonate [cytosol] + H+ [cytosol] + Phosphate [cytosol]
   Genes: MAJGOJGM_02750 and MAJGOJGM_04764

55. Iron (II) transport via ABC system
   ATP [cytosol] + Fe2+ [extracellular space] + H2O [cytosol] -> ADP [cytosol] + Fe2+ [cytosol] + H+ [cytosol] + Phosphate [cytosol]
   Genes: MAJGOJGM_02302 or MAJGOJGM_04633 or MAJGOJGM_06537 or (MAJGOJGM_02167 and MAJGOJGM_06349) or (MAJGOJGM_04164 and MAJGOJGM_06349)

56. Iron transport from ferric-dicitrate via ABC system
   ATP [cytosol] + Fe(III)dicitrate [extracellular space] + H2O [cytosol] -> ADP [cytosol] + 2 Citrate [cytosol] + Iron (Fe3+) [cytosol] + H+ [cytosol] + Phosphate [cytosol]
   Genes: MAJGOJGM_04164

57. Ferric iron uptake, plasma membrane
   Iron (Fe3+) [extracellular space] <-> Iron (Fe3+) [cytosol]
   Genes: MAJGOJGM_00506 or (MAJGOJGM_02493 and MAJGOJGM_02494 and MAJGOJGM_02495)

58. Iron (III) transport via ABC system, EC 3.6.3.30
   ATP [cytosol] + Iron (Fe3+) [extracellular space] + H2O [cytosol] -> ADP [cytosol] + Iron (Fe3+) [cytosol] + H+ [cytosol] + Phosphate [cytosol]
   Genes: MAJGOJGM_00914 or MAJGOJGM_01886 or MAJGOJGM_06274 or MAJGOJGM_06348 or MAJGOJGM_06349 or (MAJGOJGM_00914 and MAJGOJGM_06349) or (MAJGOJGM_06348 and MAJGOJGM_06349)

59. Iron  III  dicitrate transport via ABC system
   ATP [cytosol] + 2 Citrate [extracellular space] + Iron (Fe3+) [extracellular space] + H2O [cytosol] -> ADP [cytosol] + 2 Citrate [cytosol] + Iron (Fe3+) [cytosol] + H+ [cytosol] + Phosphate [cytosol]
   Genes: MAJGOJGM_02663 or MAJGOJGM_06348 or (MAJGOJGM_02663 and MAJGOJGM_06348) or (MAJGOJGM_01517 and MAJGOJGM_01518 and MAJGOJGM_02861)

60. D-fructose transport via PEP:Pyr PTS
   D-Fructose [extracellular space] + Phosphoenolpyruvate [cytosol] -> D-Fructose 1-phosphate [cytosol] + Pyruvate [cytosol]
   Genes: (MAJGOJGM_05270 and MAJGOJGM_05271) or (MAJGOJGM_02789 and MAJGOJGM_02792 and MAJGOJGM_02793) or (MAJGOJGM_02792 and MAJGOJGM_05270 and MAJGOJGM_05271)

61. D-fructose transport in via proton symport (periplasm)
   D-Fructose [periplasm] + H+ [periplasm] -> D-Fructose [cytosol] + H+ [cytosol]
   Genes: MAJGOJGM_04166

62. Fumarate reversible transport via symport
   Fumarate [extracellular space] + H+ [extracellular space] -> Fumarate [cytosol] + H+ [cytosol]
   Genes: MAJGOJGM_00636 or MAJGOJGM_06979 or MAJGOJGM_07216

63. D-galactonate transport via proton symport, reversible
   D-Galactonate [extracellular space] + H+ [extracellular space] -> D-Galactonate [cytosol] + H+ [cytosol]
   Genes: MAJGOJGM_05594

64. Galactomannan transport via ABC system
   ATP [cytosol] + Galactomannan(n=4 repeat units mannose, alpha-1,4 man) [extracellular space] + H2O [cytosol] -> ADP [cytosol] + Galactomannan(n=4 repeat units mannose, alpha-1,4 man) [cytosol] + H+ [cytosol] + Phosphate [cytosol]
   Genes: MAJGOJGM_05966 and MAJGOJGM_05967

65. Galactomannan transport via ABC system
   ATP [cytosol] + Galactomannan(n=6 repeat units mannose, alpha-1,4 man) [extracellular space] + H2O [cytosol] -> ADP [cytosol] + Galactomannan(n=6 repeat units mannose, alpha-1,4 man) [cytosol] + H+ [cytosol] + Phosphate [cytosol]
   Genes: MAJGOJGM_05966 and MAJGOJGM_05967

66. Galactitol transport via PEP:Pyr PTS
   Galactitol [extracellular space] + Phosphoenolpyruvate [cytosol] -> Galactitol 1-phosphate [cytosol] + Pyruvate [cytosol]
   Genes: (MAJGOJGM_02789 and MAJGOJGM_02793) or (MAJGOJGM_05270 and MAJGOJGM_05271)

67. D-Galacturonate transport (transport mechanism unknown - evidence from biolog data)
   D-Galacturonate [extracellular space] <-> D-Galacturonate [cytosol]

68. D-galacturonate transport via proton symport, reversible
   D-Galacturonate [extracellular space] + H+ [extracellular space] -> D-Galacturonate [cytosol] + H+ [cytosol]
   Genes: MAJGOJGM_00680

69. D-glucosamine transport via PEP:Pyr PTS
   D-Glucosamine [extracellular space] + Phosphoenolpyruvate [cytosol] -> D-Glucosamine 6-phosphate [cytosol] + Pyruvate [cytosol]
   Genes: (MAJGOJGM_02789 and MAJGOJGM_02793) or (MAJGOJGM_05270 and MAJGOJGM_05271 and MAJGOJGM_05272)

70. Glucomannan transport via ABC system
   ATP [cytosol] + Glucomannan (n=4 repeat units, glc beta-1,4 man) [extracellular space] + H2O [cytosol] -> ADP [cytosol] + Glucomannan (n=4 repeat units, glc beta-1,4 man) [cytosol] + H+ [cytosol] + Phosphate [cytosol]
   Genes: MAJGOJGM_05966 and MAJGOJGM_05967

71. Glucomannan transport via ABC system
   ATP [cytosol] + Glucomannan (n=6 repeat units, glc beta-1,4 man) [extracellular space] + H2O [cytosol] -> ADP [cytosol] + Glucomannan (n=6 repeat units, glc beta-1,4 man) [cytosol] + H+ [cytosol] + Phosphate [cytosol]
   Genes: MAJGOJGM_05966 and MAJGOJGM_05967

72. D-glucuronate transport via proton symport, reversible
   D-Glucuronate [extracellular space] + H+ [extracellular space] -> D-Glucuronate [cytosol] + H+ [cytosol]
   Genes: MAJGOJGM_00680

73. D-glucose transport via ABC system, EC 3.6.3.17
   ATP [cytosol] + D-Glucose [extracellular space] + H2O [cytosol] -> ADP [cytosol] + D-Glucose [cytosol] + H+ [cytosol] + Phosphate [cytosol]
   Genes: MAJGOJGM_01321 or (MAJGOJGM_01321 and MAJGOJGM_01322 and MAJGOJGM_04867) or (MAJGOJGM_03153 and MAJGOJGM_03154 and MAJGOJGM_03155 and MAJGOJGM_03156)

74. D-glucose transport via PEP:Pyr PTS
   D-Glucose [extracellular space] + Phosphoenolpyruvate [cytosol] -> D-Glucose 6-phosphate [cytosol] + Pyruvate [cytosol]
   Genes: MAJGOJGM_05274 or (MAJGOJGM_05270 and MAJGOJGM_05271) or (MAJGOJGM_05270 and MAJGOJGM_05271 and MAJGOJGM_05272) or (MAJGOJGM_02789 and MAJGOJGM_02793 and MAJGOJGM_05272 and MAJGOJGM_05274) or (MAJGOJGM_02789 and MAJGOJGM_02793 and MAJGOJGM_05273 and MAJGOJGM_05274)

75. L-glutamine transport via ABC system, EC 3.6.3.21
   ATP [cytosol] + L-Glutamine [extracellular space] + H2O [cytosol] -> ADP [cytosol] + L-Glutamine [cytosol] + H+ [cytosol] + Phosphate [cytosol]
   Genes: MAJGOJGM_02572 or MAJGOJGM_03893 or (MAJGOJGM_00038 and MAJGOJGM_00039) or (MAJGOJGM_00039 and MAJGOJGM_03916) or (MAJGOJGM_02571 and MAJGOJGM_02572) or (MAJGOJGM_03893 and MAJGOJGM_03894) or (MAJGOJGM_02804 and MAJGOJGM_02805 and MAJGOJGM_02806 and MAJGOJGM_02807)

76. Glucan transport via ATP transporter
   ATP [cytosol] + Beta-1,3/1,4-glucan (Barley, n=6, Glc beta1->3,4 Glc) [extracellular space] + H2O [cytosol] -> ADP [cytosol] + Beta-1,3/1,4-glucan (Barley, n=6, Glc beta1->3,4 Glc) [cytosol] + H+ [cytosol] + Phosphate [cytosol]

77. Glucan transport via ATP transporter
   ATP [cytosol] + Beta-1,3/1,4-glucan (Barley, n=4, Glc beta1->3,4 Glc) [extracellular space] + H2O [cytosol] -> ADP [cytosol] + Beta-1,3/1,4-glucan (Barley, n=4, Glc beta1->3,4 Glc) [cytosol] + H+ [cytosol] + Phosphate [cytosol]

78. L-glutamate transport via ABC system, EC 3.6.3.21
   ATP [cytosol] + L-Glutamate [extracellular space] + H2O [cytosol] -> ADP [cytosol] + L-Glutamate [cytosol] + H+ [cytosol] + Phosphate [cytosol]
   Genes: MAJGOJGM_02572 or MAJGOJGM_03893 or (MAJGOJGM_02572 and MAJGOJGM_03893) or (MAJGOJGM_02572 and MAJGOJGM_04884)

79. L glutamate transport via proton symport  reversible
   L-Glutamate [extracellular space] + H+ [extracellular space] -> L-Glutamate [cytosol] + H+ [cytosol]
   Genes: MAJGOJGM_05144

80. Na+/glutamate symport
   L-Glutamate [extracellular space] + Sodium [extracellular space] -> L-Glutamate [cytosol] + Sodium [cytosol]
   Genes: MAJGOJGM_05144

81. Glycine betaine transport via ABC system
   ATP [cytosol] + Glycine betaine [extracellular space] + H2O [cytosol] -> ADP [cytosol] + Glycine betaine [cytosol] + H+ [cytosol] + Phosphate [cytosol]
   Genes: MAJGOJGM_00254 or MAJGOJGM_02037 or (MAJGOJGM_00255 and MAJGOJGM_00256) or (MAJGOJGM_03169 and MAJGOJGM_03170 and MAJGOJGM_03171 and MAJGOJGM_03172)

82. Glycine betaine transport via proton symport, reversible
   Glycine betaine [extracellular space] + H+ [extracellular space] -> Glycine betaine [cytosol] + H+ [cytosol]
   Genes: MAJGOJGM_02580

83. Sn-Glycerol 3-phosphate transport via ABC system, EC 3.6.3.20
   ATP [cytosol] + Glycerol 3-phosphate [extracellular space] + H2O [cytosol] -> ADP [cytosol] + Glycerol 3-phosphate [cytosol] + H+ [cytosol] + Phosphate [cytosol]
   Genes: MAJGOJGM_00194 and MAJGOJGM_00195 and MAJGOJGM_00196 and MAJGOJGM_00197

84. Glycerol-3-phosphate : phosphate antiporter
   Glycerol 3-phosphate [extracellular space] + Phosphate [cytosol] -> Glycerol 3-phosphate [cytosol] + Phosphate [extracellular space]

85. Gly-Cys ABC transporters
   ATP [cytosol] + Gly-Cys [extracellular space] + H2O [cytosol] -> ADP [cytosol] + Gly-Cys [cytosol] + Phosphate [cytosol]
   Genes: MAJGOJGM_00604

86. Dipeptide transport via ABC system gly-gln
   ATP [cytosol] + Gly-Gln [extracellular space] + H2O [cytosol] -> ADP [cytosol] + Gly-Gln [cytosol] + H+ [cytosol] + Phosphate [cytosol]
   Genes: MAJGOJGM_00604

87. Tripeptide transport
   ATP [cytosol] + Glycine-glycine-glutamine tripeptide [extracellular space] + H2O [cytosol] -> ADP [cytosol] + Glycine-glycine-glutamine tripeptide [cytosol] + H+ [cytosol] + Phosphate [cytosol]
   Genes: MAJGOJGM_00604

88. Gly-Leu ABC transporters
   ATP [cytosol] + Gly-Leu [extracellular space] + H2O [cytosol] -> ADP [cytosol] + Gly-Leu [cytosol] + Phosphate [cytosol]
   Genes: MAJGOJGM_00604

89. Dipeptide transport via ABC system gly-met
   ATP [cytosol] + Gly-Met [extracellular space] + H2O [cytosol] -> ADP [cytosol] + Gly-Met [cytosol] + H+ [cytosol] + Phosphate [cytosol]
   Genes: MAJGOJGM_00604

90. Gly-Phe ABC transporters
   ATP [cytosol] + Gly-Phe [extracellular space] + H2O [cytosol] -> ADP [cytosol] + Gly-Phe [cytosol] + Phosphate [cytosol]
   Genes: MAJGOJGM_00604

91. Gly-Try ABC transporters
   ATP [cytosol] + Gly-Tyr [extracellular space] + H2O [cytosol] -> ADP [cytosol] + Gly-Tyr [cytosol] + Phosphate [cytosol]
   Genes: MAJGOJGM_00604

92. Glycine transport via ABC system
   ATP [cytosol] + Glycine [periplasm] + H2O [cytosol] -> ADP [cytosol] + Glycine [cytosol] + H+ [cytosol] + Phosphate [cytosol]
   Genes: MAJGOJGM_02804 or (MAJGOJGM_03689 and MAJGOJGM_03690 and MAJGOJGM_03691 and MAJGOJGM_03692 and MAJGOJGM_03693)

93. GMP transport inout via proton symport
   GMP [extracellular space] + H+ [extracellular space] -> GMP [cytosol] + H+ [cytosol]

94. Glutathione transport
   ATP [cytosol] + Reduced glutathione [extracellular space] + H2O [cytosol] -> ADP [cytosol] + Reduced glutathione [cytosol] + H+ [cytosol] + Phosphate [cytosol]
   Genes: MAJGOJGM_03702 or MAJGOJGM_03902 or (MAJGOJGM_02572 and MAJGOJGM_03702) or (MAJGOJGM_03454 and MAJGOJGM_05155) or (MAJGOJGM_03902 and MAJGOJGM_05780)

95. H2s transport (diffusion)
   Hydrogen sulfide [cytosol] <-> Hydrogen sulfide [extracellular space]
   Genes: none (spontaneous)

96. Heme transport via ABC system, EC 3.6.3.41
   ATP [cytosol] + H2O [cytosol] + Protoheme [extracellular space] -> ADP [cytosol] + H+ [cytosol] + Protoheme [cytosol] + Phosphate [cytosol]
   Genes: MAJGOJGM_00543

97. Hexanesulfonate transport via ABC system
   ATP [cytosol] + H2O [cytosol] + Hexanesulfonate [extracellular space] -> ADP [cytosol] + H+ [cytosol] + Hexanesulfonate [cytosol] + Phosphate [cytosol]
   Genes: MAJGOJGM_02750 and MAJGOJGM_04764

98. Mercury transport
   Mercury charged 2 [extracellular space] <-> Mercury charged 2 [cytosol]
   Genes: MAJGOJGM_02565

99. THIA Transport
   3-[(3aS,4S,5R,7aS)-5-hydroxy-7a-methyl-1-oxo-octahydro-1H-indene-4-carboxylate [extracellular space] <-> 3-[(3aS,4S,5R,7aS)-5-hydroxy-7a-methyl-1-oxo-octahydro-1H-indene-4-carboxylate [cytosol]

100. L-histidine transport via ABC system, EC 3.6.3.21
   ATP [cytosol] + H2O [cytosol] + L-Histidine [extracellular space] -> ADP [cytosol] + H+ [cytosol] + L-Histidine [cytosol] + Phosphate [cytosol]
   Genes: MAJGOJGM_02572 or MAJGOJGM_03703 or MAJGOJGM_03893

101. Hydroxymethl pyrimidine phosphate ABC transport
   4-Amino-5-hydroxymethyl-2-methylpyrimidine [extracellular space] + ATP [cytosol] + H2O [cytosol] -> 4-Amino-5-hydroxymethyl-2-methylpyrimidine [cytosol] + ADP [cytosol] + H+ [cytosol] + Phosphate [cytosol]
   Genes: MAJGOJGM_02874

102. Ydroxyphenylacetate transport in via proton symporter
   4-Hydroxyphenylacetate [extracellular space] + H+ [extracellular space] -> 4-Hydroxyphenylacetate [cytosol] + H+ [cytosol]

103. L-isoleucine transport via ABC system
   ATP [cytosol] + H2O [cytosol] + L-Isoleucine [extracellular space] -> ADP [cytosol] + H+ [cytosol] + L-Isoleucine [cytosol] + Phosphate [cytosol]
   Genes: MAJGOJGM_02572 or MAJGOJGM_03893 or (MAJGOJGM_01070 and MAJGOJGM_01965 and MAJGOJGM_06754)

104. L isoleucine reversible transport via proton symport
   H+ [extracellular space] + L-Isoleucine [extracellular space] -> H+ [cytosol] + L-Isoleucine [cytosol]
   Genes: MAJGOJGM_02145 or MAJGOJGM_02146

105. Inositol transport in via ABC transport
   ATP [cytosol] + H2O [cytosol] + Myo-Inositol [extracellular space] -> ADP [cytosol] + H+ [cytosol] + Myo-Inositol [cytosol] + Phosphate [cytosol]
   Genes: MAJGOJGM_06274

Subsystem: Transport